A KEGG organism pathway
Organism: Xanthomonas oryzae pv. oryzae KACC 10331 (Prokaryotes > Bacteria > other Gammaproteobacteria > Xanthomonas) (part 3 of 7)
Projected from a reference pathway through KEGG orthologs, so not all of it need apply to this organism.

Reaction sequence 33:
1. Sulfate <=> Adenylyl sulfate. ATP + Sulfate <=> Diphosphate + Adenylyl sulfate (R00529, EC 2.7.7.4). Catalysed by bifunctional enzyme CysN/CysC: nodQ (XOO3396); sulfate adenylyltransferase subunit 2: raxP (XOO3397).
2. Adenylyl sulfate <=> 3'-Phosphoadenylyl sulfate. ATP + Adenylyl sulfate <=> ADP + 3'-Phosphoadenylyl sulfate (R00509, EC 2.7.1.25). Catalysed by bifunctional enzyme CysN/CysC: nodQ.
3. 3'-Phosphoadenylyl sulfate <=> Sulfite. Thioredoxin + 3'-Phosphoadenylyl sulfate <=> Thioredoxin disulfide + Sulfite + Adenosine 3',5'-bisphosphate (R02021, EC 1.8.4.8). Catalysed by phosphoadenosine phosphosulfate reductase: cysH (XOO3401).
4. Sulfite <=> Hydrogen sulfide. Hydrogen sulfide + 3 NADP+ + 3 H2O <=> Sulfite + 3 NADPH + 3 H+ (R00858, EC 1.8.1.2). Catalysed by sulfite reductase (NADPH) flavoprotein alpha-component: piuB (XOO0407), cysJ (XOO3398); sulfite reductase (NADPH) hemoprotein beta-component: cysI (XOO3400).

Reaction sequence 34:
1. Glycine + Lipoylprotein <=> [Protein]-S8-aminomethyldihydrolipoyllysine + CO2 (R03425, EC 1.4.4.2). Catalysed by glycine cleavage system P protein (glycine dehydrogenase): gcvP (XOO3547).
2. [Protein]-S8-aminomethyldihydrolipoyllysine + Tetrahydrofolate <=> Dihydrolipoylprotein + 5,10-Methylenetetrahydrofolate + Ammonia (R04125, EC 2.1.2.10). Catalysed by glycine cleavage system T protein (aminomethyltransferase): gcvT (XOO1794).
3. Dihydrolipoylprotein <=> Lipoylprotein. Dihydrolipoylprotein + NAD+ <=> Lipoylprotein + NADH + H+ (R03815, EC 1.8.1.4). Catalysed by dihydrolipoyl dehydrogenase: lpdA, ldp.
4. From the substrate of step 2: Glycine + Tetrahydrofolate <=> Ammonia + 5,10-Methylenetetrahydrofolate. Glycine + Tetrahydrofolate + NAD+ <=> 5,10-Methylenetetrahydrofolate + Ammonia + CO2 + NADH + H+ (R01221, EC 1.4.1.27). Catalysed by glycine cleavage system P protein (glycine dehydrogenase): gcvP; dihydrolipoyl dehydrogenase: lpdA, ldp; glycine cleavage system T protein (aminomethyltransferase): gcvT; glycine cleavage system H protein: gcvH (XOO1795).

Reaction sequence 35:
1. 3-Methyl-2-oxobutanoic acid + Acetyl-CoA <=> alpha-Isopropylmalate. alpha-Isopropylmalate + CoA <=> Acetyl-CoA + 3-Methyl-2-oxobutanoic acid + H2O (R01213, EC 2.3.3.13). Catalysed by 2-isopropylmalate synthase: leuA (XOO0941).
2. alpha-Isopropylmalate => (2R,3S)-3-Isopropylmalate. alpha-Isopropylmalate <=> 2-Isopropylmaleate + H2O (R03968, EC 4.2.1.33). Catalysed by 3-isopropylmalate/(R)-2-methylmalate dehydratase large subunit: leuC (XOO0936); 3-isopropylmalate/(R)-2-methylmalate dehydratase small subunit: leuD (XOO0937). Then: (2R,3S)-3-Isopropylmalate <=> 2-Isopropylmaleate + H2O (R04001, EC 4.2.1.33). Catalysed by 3-isopropylmalate/(R)-2-methylmalate dehydratase large subunit: leuC; 3-isopropylmalate/(R)-2-methylmalate dehydratase small subunit: leuD.
3. (2R,3S)-3-Isopropylmalate <=> 4-Methyl-2-oxopentanoate. (2R,3S)-3-Isopropylmalate + NAD+ <=> (2S)-2-Isopropyl-3-oxosuccinate + NADH + H+ (R04426, EC 1.1.1.85). Catalysed by 3-isopropylmalate dehydrogenase: leuB (XOO0940). Then: 4-Methyl-2-oxopentanoate + CO2 <=> (2S)-2-Isopropyl-3-oxosuccinate (R01652). Non-enzymatic.

Reaction sequence 36 (genes listed for only part of it):
1. Acetyl-CoA <=> Malonyl-CoA. ATP + Acetyl-CoA + HCO3- <=> ADP + Orthophosphate + Malonyl-CoA (R00742, EC 6.4.1.2). Catalysed by acetyl-CoA carboxylase, biotin carboxylase subunit: accC (XOO0556); acetyl-CoA carboxylase carboxyl transferase subunit alpha: accA (XOO1961); acetyl-CoA carboxylase carboxyl transferase subunit beta: accD (XOO3250); acetyl-CoA carboxylase biotin carboxyl carrier protein: bccP (XOO0558).
2. Malonyl-CoA <=> Malonyl-[acyl-carrier protein]. Malonyl-CoA + Acyl-carrier protein <=> CoA + Malonyl-[acyl-carrier protein] (R01626, EC 2.3.1.39). Catalysed by [acyl-carrier-protein] S-malonyltransferase: fabD (XOO0880).
3. From the substrate of step 1: Acetyl-CoA <=> Acetyl-[acyl-carrier protein]. Reaction R01624. No gene is listed for this step.
4. Acetyl-[acyl-carrier protein] + Malonyl-[acyl-carrier protein] <=> Acetoacetyl-[acp]. Reaction R04355 (fabF, fabB), as in step 1 of reaction sequence 1.
* Alternative to steps 3-4: Acetyl-CoA + Malonyl-[acyl-carrier protein] <=> Acetoacetyl-[acp]. Acetyl-CoA + Malonyl-[acyl-carrier protein] <=> Acetoacetyl-[acp] + CoA + CO2 (R10707, EC 2.3.1.180). Catalysed by 3-oxoacyl-[acyl-carrier-protein] synthase III: fabH (XOO0878), fabH (XOO2592).

Reaction sequence 37:
1. D-Glucose 1-phosphate <=> dTDP-glucose. dTTP + D-Glucose 1-phosphate <=> Diphosphate + dTDP-glucose (R02328, EC 2.7.7.24). Catalysed by glucose-1-phosphate thymidylyltransferase: rmlA (XOO0793).
2. dTDP-glucose <=> dTDP-4-oxo-6-deoxy-D-glucose. dTDP-glucose <=> dTDP-4-oxo-6-deoxy-D-glucose + H2O (R06513, EC 4.2.1.46). Catalysed by dTDP-glucose 4,6-dehydratase: rmlB (XOO0792).
3. dTDP-4-oxo-6-deoxy-D-glucose <=> dTDP-4-dehydro-beta-L-rhamnose (R06514, EC 5.1.3.13). Catalysed by dTDP-4-dehydrorhamnose 3,5-epimerase: rmlC (XOO0794).
4. dTDP-4-dehydro-beta-L-rhamnose <=> dTDP-L-rhamnose. dTDP-L-rhamnose + NADP+ <=> dTDP-4-dehydro-beta-L-rhamnose + NADPH + H+ (R02777, EC 1.1.1.133). Catalysed by dTDP-4-dehydrorhamnose reductase: rmlD (XOO0795).

Reaction sequence 38:
1. Octanoyl-[acp] <=> [Lipoyl-carrier protein E2]-N6-octanoyl-L-lysine. Octanoyl-[acp] + Lipoyl-carrier protein E2 <=> [Lipoyl-carrier protein E2]-N6-octanoyl-L-lysine + Acyl-carrier protein (R12427, EC 2.3.1.181). Catalysed by lipoyl(octanoyl) transferase: lipB (XOO3953).
2. [Lipoyl-carrier protein E2]-N6-octanoyl-L-lysine <=> Enzyme N6-(dihydrolipoyl)lysine. [Lipoyl-carrier protein E2]-N6-octanoyl-L-lysine + [Fe-S] cluster scaffold protein carrying a [4Fe-4S]2+ cluster + 2 S-Adenosyl-L-methionine + 2 Reduced [2Fe-2S] ferredoxin + 8 H+ <=> Enzyme N6-(dihydrolipoyl)lysine + [Fe-S] cluster scaffold protein + 2 Hydrogen sulfide + 4 Fe2+ + 2 L-Methionine + 2 5'-Deoxyadenosine + 2 Oxidized [2Fe-2S] ferredoxin (R12423, EC 2.8.1.8). Catalysed by lipoyl synthase: lipA (XOO3952).
3. From the substrate of step 1: Octanoyl-[acp] <=> [Glycine cleavage system H]-N6-octanoyl-L-lysine. Octanoyl-[acp] + Glycine cleavage system H <=> [Glycine cleavage system H]-N6-octanoyl-L-lysine + Acyl-carrier protein (R12428, EC 2.3.1.181). Catalysed by lipoyl(octanoyl) transferase: lipB.
4. [Glycine cleavage system H]-N6-octanoyl-L-lysine <=> Dihydrolipoylprotein. [Glycine cleavage system H]-N6-octanoyl-L-lysine + [Fe-S] cluster scaffold protein carrying a [4Fe-4S]2+ cluster + 2 S-Adenosyl-L-methionine + 2 Reduced [2Fe-2S] ferredoxin + 8 H+ <=> Dihydrolipoylprotein + [Fe-S] cluster scaffold protein + 2 Hydrogen sulfide + 4 Fe2+ + 2 L-Methionine + 2 5'-Deoxyadenosine + 2 Oxidized [2Fe-2S] ferredoxin (R12424, EC 2.8.1.8). Catalysed by lipoyl synthase: lipA.

Reaction sequence 39:
1. Hydroxyproline <=> cis-4-Hydroxy-D-proline (R03296, EC 5.1.1.8). Catalysed by 4-hydroxyproline epimerase: XOO3141.
2. cis-4-Hydroxy-D-proline <=> 1-Pyrroline-4-hydroxy-2-carboxylate. cis-4-Hydroxy-D-proline + Acceptor <=> 1-Pyrroline-4-hydroxy-2-carboxylate + Reduced acceptor (R11428, EC 1.5.99.-). Catalysed by D-hydroxyproline dehydrogenase subunit beta: DadA (XOO3140); D-hydroxyproline dehydrogenase subunit alpha: HcaD (XOO3138); D-hydroxyproline dehydrogenase subunit gamma: soxA (XOO3139).
3. 1-Pyrroline-4-hydroxy-2-carboxylate <=> 2,5-Dioxopentanoate. 1-Pyrroline-4-hydroxy-2-carboxylate + H2O <=> 2,5-Dioxopentanoate + Ammonia (R02280, EC 3.5.4.22). Catalysed by 1-pyrroline-4-hydroxy-2-carboxylate deaminase: dapA (XOO3137).
4. 2,5-Dioxopentanoate <=> 2-Oxoglutarate. 2,5-Dioxopentanoate + NADP+ + H2O <=> 2-Oxoglutarate + NADPH + H+ (R00264, EC 1.2.1.26, 1.2.1.3). Catalysed by aldehyde dehydrogenase (NAD+): badH (XOO3729); 2,5-dioxopentanoate dehydrogenase: PutA (XOO3136).

Reaction sequence 40:
1. Chorismate <=> Prephenate (R01715, EC 5.4.99.5). Catalysed by chorismate mutase: pheA (XOO0734); chorismate mutase / prephenate dehydratase: pheA (XOO2387).
2. Prephenate <=> Phenylpyruvate. Prephenate <=> Phenylpyruvate + H2O + CO2 (R01373, EC 4.2.1.51). Catalysed by chorismate mutase / prephenate dehydratase: pheA.
3. Phenylpyruvate <=> L-Phenylalanine. L-Phenylalanine + 2-Oxoglutarate <=> Phenylpyruvate + L-Glutamate (R00694, EC 2.6.1.57, 2.6.1.9). Catalysed by histidinol-phosphate aminotransferase: hisC; aromatic-amino-acid transaminase: tyrB.

Reaction sequence 41:
1. L-Glutamate <=> L-Glutamyl 5-phosphate. ATP + L-Glutamate <=> ADP + L-Glutamyl 5-phosphate (R00239, EC 2.7.2.11). Catalysed by glutamate 5-kinase: proB (XOO2666).
2. L-Glutamyl 5-phosphate <=> L-Glutamate 5-semialdehyde. L-Glutamate 5-semialdehyde + Orthophosphate + NADP+ <=> L-Glutamyl 5-phosphate + NADPH + H+ (R03313, EC 1.2.1.41). Catalysed by glutamate-5-semialdehyde dehydrogenase: proA (XOO2665).
3. L-Glutamate 5-semialdehyde <=> (S)-1-Pyrroline-5-carboxylate. L-Glutamate 5-semialdehyde <=> (S)-1-Pyrroline-5-carboxylate + H2O (R03314). Non-enzymatic.
4. (S)-1-Pyrroline-5-carboxylate <=> L-Proline. L-Proline + NADP+ <=> (S)-1-Pyrroline-5-carboxylate + NADPH + H+ (R01251, EC 1.5.1.2). Catalysed by pyrroline-5-carboxylate reductase: proC (XOO1416).

Reaction sequence 42:
1. alpha-D-Glucose <=> alpha-D-Glucose 6-phosphate. Reaction R01786 (glk), as in step 1 of reaction sequence 8.
2. alpha-D-Glucose 6-phosphate <=> D-Glucose 1-phosphate. D-Glucose 1-phosphate <=> alpha-D-Glucose 6-phosphate (R00959, EC 5.4.2.2). Catalysed by phosphomannomutase / phosphoglucomutase: algC (XOO0498), xanA (XOO0797).
3. D-Glucose 1-phosphate <=> UDP-glucose. UTP + D-Glucose 1-phosphate <=> Diphosphate + UDP-glucose (R00289, EC 2.7.7.9). Catalysed by UTP--glucose-1-phosphate uridylyltransferase: galU (XOO2186).

Reaction sequence 43:
1. D-Fructose 6-phosphate <=> D-Mannose 6-phosphate. D-Mannose 6-phosphate <=> D-Fructose 6-phosphate (R00772, EC 5.3.1.8). Catalysed by mannose-1-phosphate guanylyltransferase / mannose-6-phosphate isomerase: xanB (XOO0796).
2. D-Mannose 6-phosphate <=> D-Mannose 1-phosphate (R01818, EC 5.4.2.8). Catalysed by phosphomannomutase / phosphoglucomutase: algC, xanA.
3. D-Mannose 1-phosphate <=> GDP-mannose. GTP + D-Mannose 1-phosphate <=> Diphosphate + GDP-mannose (R00885, EC 2.7.7.13). Catalysed by mannose-1-phosphate guanylyltransferase / mannose-6-phosphate isomerase: xanB.

Reaction sequence 44:
1. L-Glutamate <=> gamma-L-Glutamyl-L-cysteine. ATP + L-Glutamate + L-Cysteine <=> ADP + Orthophosphate + gamma-L-Glutamyl-L-cysteine (R00894, EC 6.3.2.2). Catalysed by glutamate---cysteine ligase: gsh1 (XOO3873), gsh1 (XOO3877).
2. gamma-L-Glutamyl-L-cysteine <=> Glutathione. ATP + gamma-L-Glutamyl-L-cysteine + Glycine <=> ADP + Orthophosphate + Glutathione (R00497, EC 6.3.2.3). Catalysed by glutathione synthase: gshB (XOO1745).

Reaction sequence 45:
1. L-Proline <=> (S)-1-Pyrroline-5-carboxylate. L-Proline + Quinone <=> (S)-1-Pyrroline-5-carboxylate + Hydroquinone (R01253, EC 1.5.5.2). Catalysed by RHH-type transcriptional regulator, proline utilization regulon repressor / proline dehydrogenase / delta 1-pyrroline-5-carboxylate dehydrogenase: putA (XOO4145).
2. (S)-1-Pyrroline-5-carboxylate <=> L-Glutamate 5-semialdehyde. L-Glutamate 5-semialdehyde <=> (S)-1-Pyrroline-5-carboxylate + H2O (R03314). Non-enzymatic.
3. L-Glutamate 5-semialdehyde <=> L-Glutamate. L-Glutamate 5-semialdehyde + NADP+ + H2O <=> L-Glutamate + NADPH + H+ (R13148, EC 1.2.1.88). Catalysed by RHH-type transcriptional regulator, proline utilization regulon repressor / proline dehydrogenase / delta 1-pyrroline-5-carboxylate dehydrogenase: putA.

Reaction sequence 46:
1. UDP-glucose <=> UDP-glucuronate. UDP-glucose + H2O + 2 NAD+ <=> UDP-glucuronate + 2 NADH + 2 H+ (R00286, EC 1.1.1.22). Catalysed by UDPglucose 6-dehydrogenase: ugd (XOO2066).
2. UDP-glucuronate <=> UDP-D-galacturonate (R01385, EC 5.1.3.6). Catalysed by UDP-glucuronate 4-epimerase: wbnF (XOO0502).

Reaction sequence 47 (genes listed for only part of it):
1. Palmitoyl-CoA <=> trans-Hexadec-2-enoyl-CoA. Reaction R01279. No gene is listed for this step.
2. trans-Hexadec-2-enoyl-CoA <=> (S)-3-Hydroxyhexadecanoyl-CoA. (S)-3-Hydroxyhexadecanoyl-CoA <=> trans-Hexadec-2-enoyl-CoA + H2O (R04738, EC 4.2.1.17). Catalysed by 3-hydroxyacyl-CoA dehydrogenase / enoyl-CoA hydratase / 3-hydroxybutyryl-CoA epimerase: fadB (XOO1848).
3. (S)-3-Hydroxyhexadecanoyl-CoA <=> 3-Oxopalmitoyl-CoA. (S)-3-Hydroxyhexadecanoyl-CoA + NAD+ <=> 3-Oxopalmitoyl-CoA + NADH + H+ (R04737, EC 1.1.1.35). Catalysed by 3-hydroxyacyl-CoA dehydrogenase / enoyl-CoA hydratase / 3-hydroxybutyryl-CoA epimerase: fadB; 3-hydroxyacyl-CoA dehydrogenase: fadB (XOO2537).
4. 3-Oxopalmitoyl-CoA <=> Tetradecanoyl-CoA + Acetyl-CoA. Tetradecanoyl-CoA + Acetyl-CoA <=> CoA + 3-Oxopalmitoyl-CoA (R03991, EC 2.3.1.16). Catalysed by acetyl-CoA acyltransferase: fadA (XOO2538).
5. Tetradecanoyl-CoA <=> trans-Tetradec-2-enoyl-CoA. Reaction R03990. No gene is listed for this step.
6. trans-Tetradec-2-enoyl-CoA <=> (S)-3-Hydroxytetradecanoyl-CoA. (S)-3-Hydroxytetradecanoyl-CoA <=> trans-Tetradec-2-enoyl-CoA + H2O (R04740, EC 4.2.1.17). Catalysed by 3-hydroxyacyl-CoA dehydrogenase / enoyl-CoA hydratase / 3-hydroxybutyryl-CoA epimerase: fadB.
7. (S)-3-Hydroxytetradecanoyl-CoA <=> 3-Oxotetradecanoyl-CoA. (S)-3-Hydroxytetradecanoyl-CoA + NAD+ <=> 3-Oxotetradecanoyl-CoA + NADH (R04739, EC 1.1.1.35). Catalysed by 3-hydroxyacyl-CoA dehydrogenase / enoyl-CoA hydratase / 3-hydroxybutyryl-CoA epimerase: fadB; 3-hydroxyacyl-CoA dehydrogenase: fadB.
8. 3-Oxotetradecanoyl-CoA <=> Lauroyl-CoA + Acetyl-CoA. Lauroyl-CoA + Acetyl-CoA <=> CoA + 3-Oxotetradecanoyl-CoA (R03858, EC 2.3.1.16). Catalysed by acetyl-CoA acyltransferase: fadA.
9. Lauroyl-CoA <=> 2-trans-Dodecenoyl-CoA. Reaction R03857. No gene is listed for this step.
10. 2-trans-Dodecenoyl-CoA <=> (S)-3-Hydroxydodecanoyl-CoA. (S)-3-Hydroxydodecanoyl-CoA <=> 2-trans-Dodecenoyl-CoA + H2O (R04170, EC 4.2.1.17). Catalysed by 3-hydroxyacyl-CoA dehydrogenase / enoyl-CoA hydratase / 3-hydroxybutyryl-CoA epimerase: fadB.
11. (S)-3-Hydroxydodecanoyl-CoA <=> 3-Oxododecanoyl-CoA. (S)-3-Hydroxydodecanoyl-CoA + NAD+ <=> 3-Oxododecanoyl-CoA + NADH + H+ (R04741, EC 1.1.1.35). Catalysed by 3-hydroxyacyl-CoA dehydrogenase / enoyl-CoA hydratase / 3-hydroxybutyryl-CoA epimerase: fadB; 3-hydroxyacyl-CoA dehydrogenase: fadB.
12. 3-Oxododecanoyl-CoA <=> Decanoyl-CoA + Acetyl-CoA. Decanoyl-CoA + Acetyl-CoA <=> CoA + 3-Oxododecanoyl-CoA (R04742, EC 2.3.1.16). Catalysed by acetyl-CoA acyltransferase: fadA.
13. Decanoyl-CoA <=> trans-Dec-2-enoyl-CoA. Reaction R04754. No gene is listed for this step.
14. trans-Dec-2-enoyl-CoA <=> (S)-Hydroxydecanoyl-CoA. (S)-Hydroxydecanoyl-CoA <=> trans-Dec-2-enoyl-CoA + H2O (R04744, EC 4.2.1.17). Catalysed by 3-hydroxyacyl-CoA dehydrogenase / enoyl-CoA hydratase / 3-hydroxybutyryl-CoA epimerase: fadB.
15. (S)-Hydroxydecanoyl-CoA <=> 3-Oxodecanoyl-CoA. (S)-Hydroxydecanoyl-CoA + NAD+ <=> 3-Oxodecanoyl-CoA + NADH + H+ (R04743, EC 1.1.1.35). Catalysed by 3-hydroxyacyl-CoA dehydrogenase: fadB.
16. 3-Oxodecanoyl-CoA <=> Octanoyl-CoA + Acetyl-CoA. Octanoyl-CoA + Acetyl-CoA <=> CoA + 3-Oxodecanoyl-CoA (R03778, EC 2.3.1.16). Catalysed by acetyl-CoA acyltransferase: fadA.
17. Octanoyl-CoA <=> trans-Oct-2-enoyl-CoA. Reaction R03777. No gene is listed for this step.
18. trans-Oct-2-enoyl-CoA <=> (S)-3-Hydroxyoctanoyl-CoA. (S)-3-Hydroxyoctanoyl-CoA <=> trans-Oct-2-enoyl-CoA + H2O (R04746, EC 4.2.1.17). Catalysed by 3-hydroxyacyl-CoA dehydrogenase / enoyl-CoA hydratase / 3-hydroxybutyryl-CoA epimerase: fadB.
19. (S)-3-Hydroxyoctanoyl-CoA <=> 3-Oxooctanoyl-CoA. (S)-3-Hydroxyoctanoyl-CoA + NAD+ <=> 3-Oxooctanoyl-CoA + NADH + H+ (R04745, EC 1.1.1.35). Catalysed by 3-hydroxyacyl-CoA dehydrogenase / enoyl-CoA hydratase / 3-hydroxybutyryl-CoA epimerase: fadB; 3-hydroxyacyl-CoA dehydrogenase: fadB.
20. 3-Oxooctanoyl-CoA <=> Hexanoyl-CoA + Acetyl-CoA. Hexanoyl-CoA + Acetyl-CoA <=> CoA + 3-Oxooctanoyl-CoA (R04747, EC 2.3.1.16). Catalysed by acetyl-CoA acyltransferase: fadA.
21. Hexanoyl-CoA <=> trans-Hex-2-enoyl-CoA. Reaction R04751. No gene is listed for this step.
22. trans-Hex-2-enoyl-CoA <=> (S)-Hydroxyhexanoyl-CoA. (S)-Hydroxyhexanoyl-CoA <=> trans-Hex-2-enoyl-CoA + H2O (R04749, EC 4.2.1.17). Catalysed by 3-hydroxyacyl-CoA dehydrogenase / enoyl-CoA hydratase / 3-hydroxybutyryl-CoA epimerase: fadB.
23. (S)-Hydroxyhexanoyl-CoA <=> 3-Oxohexanoyl-CoA. (S)-Hydroxyhexanoyl-CoA + NAD+ <=> 3-Oxohexanoyl-CoA + NADH + H+ (R04748, EC 1.1.1.35). Catalysed by 3-hydroxyacyl-CoA dehydrogenase / enoyl-CoA hydratase / 3-hydroxybutyryl-CoA epimerase: fadB; 3-hydroxyacyl-CoA dehydrogenase: fadB.
24. 3-Oxohexanoyl-CoA <=> Butanoyl-CoA + Acetyl-CoA. Acetyl-CoA + Butanoyl-CoA <=> CoA + 3-Oxohexanoyl-CoA (R01177, EC 2.3.1.16, 2.3.1.9). Catalysed by acetyl-CoA C-acetyltransferase: atoB (XOO1881), yfcY (XOO4084); acetyl-CoA acyltransferase: fadA.
25. Butanoyl-CoA <=> Crotonoyl-CoA. Reaction R01175. No gene is listed for this step.
26. Crotonoyl-CoA <=> (S)-3-Hydroxybutanoyl-CoA. (S)-3-Hydroxybutanoyl-CoA <=> Crotonoyl-CoA + H2O (R03026, EC 4.2.1.150, 4.2.1.17). Catalysed by short-chain-enoyl-CoA hydratase: crt (XOO2452); 3-hydroxyacyl-CoA dehydrogenase / enoyl-CoA hydratase / 3-hydroxybutyryl-CoA epimerase: fadB.
27. (S)-3-Hydroxybutanoyl-CoA <=> Acetoacetyl-CoA. (S)-3-Hydroxybutanoyl-CoA + NAD+ <=> Acetoacetyl-CoA + NADH + H+ (R01975, EC 1.1.1.35). Catalysed by 3-hydroxyacyl-CoA dehydrogenase / enoyl-CoA hydratase / 3-hydroxybutyryl-CoA epimerase: fadB; 3-hydroxyacyl-CoA dehydrogenase: fadB.
28. Acetoacetyl-CoA <=> Acetyl-CoA. 2 Acetyl-CoA <=> CoA + Acetoacetyl-CoA (R00238, EC 2.3.1.16, 2.3.1.9). Catalysed by acetyl-CoA C-acetyltransferase: atoB, yfcY; acetyl-CoA acyltransferase: fadA.

Reaction sequence 48 (genes listed for only part of it):
1. CO2 + D-Ribulose 1,5-bisphosphate <=> 3-Phospho-D-glycerate. Reaction R00024. No gene is listed for this step.
2. 3-Phospho-D-glycerate <=> 3-Phospho-D-glyceroyl phosphate. Reaction R01512 (pgk), as in step 7 of reaction sequence 8.
3. 3-Phospho-D-glyceroyl phosphate <=> D-Glyceraldehyde 3-phosphate. Reaction R01061 (gapA), as in step 6 of reaction sequence 8.
4. D-Glyceraldehyde 3-phosphate <=> Glycerone phosphate. Reaction R01015 (tpiA), as in step 5 of reaction sequence 8.
5. D-Glyceraldehyde 3-phosphate + Glycerone phosphate <=> D-Fructose 1,6-bisphosphate. Reaction R01068 (XOO3412), as in step 4 of reaction sequence 8.
6. D-Fructose 1,6-bisphosphate <=> D-Fructose 6-phosphate. D-Fructose 1,6-bisphosphate + H2O <=> D-Fructose 6-phosphate + Orthophosphate (R00762, EC 3.1.3.11). Catalysed by fructose-1,6-bisphosphatase I: cbbFC (XOO0015).
7. D-Fructose 6-phosphate + D-Glyceraldehyde 3-phosphate <=> D-Erythrose 4-phosphate + D-Xylulose 5-phosphate. Reaction R01067 (tktA), as in step 8 of reaction sequence 5.
8. D-Erythrose 4-phosphate + Glycerone phosphate <=> Sedoheptulose 1,7-bisphosphate. Sedoheptulose 1,7-bisphosphate <=> Glycerone phosphate + D-Erythrose 4-phosphate (R01829, EC 4.1.2.13). Catalysed by fructose-bisphosphate aldolase, class I: XOO3412.
9. From the product of step 7: D-Erythrose 4-phosphate + D-Fructose 6-phosphate <=> Sedoheptulose 7-phosphate + D-Glyceraldehyde 3-phosphate. Reaction R08575 (talB), as in step 7 of reaction sequence 5.
10. From the product of step 8: Sedoheptulose 1,7-bisphosphate <=> Sedoheptulose 7-phosphate. Reaction R01845. No gene is listed for this step.
11. Sedoheptulose 7-phosphate + D-Glyceraldehyde 3-phosphate <=> D-Ribose 5-phosphate + D-Xylulose 5-phosphate. Reaction R01641 (tktA), as in step 6 of reaction sequence 5.
12. D-Ribose 5-phosphate <=> D-Ribulose 5-phosphate. Reaction R01056 (rpiA, RpiB), as in step 5 of reaction sequence 5.
13. From the product of step 11: D-Xylulose 5-phosphate <=> D-Ribulose 5-phosphate. Reaction R01529 (rpe), as in step 4 of reaction sequence 5.
14. D-Ribulose 5-phosphate <=> D-Ribulose 1,5-bisphosphate. Reaction R01523. No gene is listed for this step.

Reaction sequence 49 (genes listed for only part of it):
1. UDP-N-acetyl-alpha-D-glucosamine <=> UDP-3-O-(3-hydroxytetradecanoyl)-N-acetylglucosamine. (3R)-3-Hydroxytetradecanoyl-[acyl-carrier protein] + UDP-N-acetyl-alpha-D-glucosamine <=> Acyl-carrier protein + UDP-3-O-(3-hydroxytetradecanoyl)-N-acetylglucosamine (R04567, EC 2.3.1.129). Catalysed by UDP-N-acetylglucosamine acyltransferase: lpxA (XOO1965).
2. UDP-3-O-(3-hydroxytetradecanoyl)-N-acetylglucosamine <=> UDP-3-O-(3-hydroxytetradecanoyl)-D-glucosamine. UDP-3-O-(3-hydroxytetradecanoyl)-N-acetylglucosamine + H2O <=> UDP-3-O-(3-hydroxytetradecanoyl)-D-glucosamine + Acetate (R04587, EC 3.5.1.108). Catalysed by UDP-3-O-[3-hydroxymyristoyl] N-acetylglucosamine deacetylase: lpxC (XOO3821).
3. UDP-3-O-(3-hydroxytetradecanoyl)-D-glucosamine <=> UDP-2,3-bis(3-hydroxytetradecanoyl)glucosamine. UDP-3-O-(3-hydroxytetradecanoyl)-D-glucosamine + (3R)-3-Hydroxytetradecanoyl-[acyl-carrier protein] <=> UDP-2,3-bis(3-hydroxytetradecanoyl)glucosamine + Acyl-carrier protein (R04550, EC 2.3.1.191). Catalysed by UDP-3-O-[3-hydroxymyristoyl] glucosamine N-acyltransferase: lpxD (XOO1967).
4. UDP-2,3-bis(3-hydroxytetradecanoyl)glucosamine <=> Lipid X. UDP-2,3-bis(3-hydroxytetradecanoyl)glucosamine + H2O <=> UMP + Lipid X (R04549, EC 3.6.1.54). Catalysed by UDP-2,3-diacylglucosamine hydrolase: XOO3672.
5. UDP-2,3-bis(3-hydroxytetradecanoyl)glucosamine + Lipid X <=> Lipid A disaccharide. UDP-2,3-bis(3-hydroxytetradecanoyl)glucosamine + Lipid X <=> UDP + Lipid A disaccharide (R04606, EC 2.4.1.182). Catalysed by lipid-A-disaccharide synthase: lpxB (XOO1964).
6. Lipid A disaccharide <=> 2,3,2'3'-Tetrakis(3-hydroxytetradecanoyl)-D-glucosaminyl-1,6-beta-D-glucosamine 1,4'-bisphosphate. ATP + Lipid A disaccharide <=> ADP + 2,3,2'3'-Tetrakis(3-hydroxytetradecanoyl)-D-glucosaminyl-1,6-beta-D-glucosamine 1,4'-bisphosphate (R04657, EC 2.7.1.130). Catalysed by tetraacyldisaccharide 4'-kinase: lpxK (XOO2296).
7. 2,3,2'3'-Tetrakis(3-hydroxytetradecanoyl)-D-glucosaminyl-1,6-beta-D-glucosamine 1,4'-bisphosphate <=> 3-Deoxy-D-manno-octulosonyl-lipid IV(A). 2,3,2'3'-Tetrakis(3-hydroxytetradecanoyl)-D-glucosaminyl-1,6-beta-D-glucosamine 1,4'-bisphosphate + CMP-3-deoxy-D-manno-octulosonate <=> 3-Deoxy-D-manno-octulosonyl-lipid IV(A) + CMP (R04658, EC 2.4.99.12). Catalysed by 3-deoxy-D-manno-octulosonic-acid transferase: kdtA (XOO0926).
8. 3-Deoxy-D-manno-octulosonyl-lipid IV(A) <=> KDO2-lipid IVA. 3-Deoxy-D-manno-octulosonyl-lipid IV(A) + CMP-3-deoxy-D-manno-octulosonate <=> KDO2-lipid IVA + CMP (R05074, EC 2.4.99.13). Catalysed by 3-deoxy-D-manno-octulosonic-acid transferase: kdtA.
9. KDO2-lipid IVA <=> Lauroyl-KDO2-lipid IV(A). Dodecanoyl-[acyl-carrier protein] + KDO2-lipid IVA <=> Lauroyl-KDO2-lipid IV(A) + Acyl-carrier protein (R05146, EC 2.3.1.241). Catalysed by Kdo2-lipid IVA lauroyltransferase/acyltransferase: htrB (XOO0596), htrB (XOO0925).
10. Lauroyl-KDO2-lipid IV(A) <=> KDO2-lipid A. Reaction R05075. No gene is listed for this step.

Reaction sequence 50 (genes listed for only part of it):
1. L-Aspartate <=> 4-Phospho-L-aspartate. Reaction R00480 (metL, lysA), as in step 1 of reaction sequence 20.
2. 4-Phospho-L-aspartate <=> L-Aspartate 4-semialdehyde. Reaction R02291 (asd), as in step 2 of reaction sequence 20.
3. L-Aspartate 4-semialdehyde <=> L-Homoserine. Reaction R01773 (XOO1819, metL), as in step 3 of reaction sequence 20. Alternatively: Reaction R01775 (XOO1819, metL), as in step 3 of reaction sequence 20.
4. L-Homoserine <=> O-Succinyl-L-homoserine. Succinyl-CoA + L-Homoserine <=> CoA + O-Succinyl-L-homoserine (R01777, EC 2.3.1.46). Catalysed by homoserine O-acetyltransferase/O-succinyltransferase: metA (XOO1817), met (XOO2093); homoserine O-succinyltransferase/O-acetyltransferase: MetA (XOO1388).
5. O-Succinyl-L-homoserine <=> L-Cystathionine. O-Succinyl-L-homoserine + L-Cysteine <=> L-Cystathionine + Succinate (R03260, EC 2.5.1.48). Catalysed by cystathionine gamma-synthase: metB (XOO1818).
6. From the product of step 3: L-Homoserine <=> O-Phospho-L-homoserine. Reaction R01771 (thrB), as in step 4 of reaction sequence 20.
7. O-Phospho-L-homoserine <=> L-Cystathionine. Reaction R13363. No gene is listed for this step.
8. L-Cystathionine <=> L-Homocysteine. Reaction R01286. No gene is listed for this step.
9. L-Homocysteine <=> L-Methionine. 5-Methyltetrahydrofolate + L-Homocysteine <=> Tetrahydrofolate + L-Methionine (R00946, EC 2.1.1.13). Catalysed by 5-methyltetrahydrofolate--homocysteine methyltransferase: metH2 (XOO2073), metH (XOO2074). Alternatively: 5-Methyltetrahydropteroyltri-L-glutamate + L-Homocysteine <=> Tetrahydropteroyltri-L-glutamate + L-Methionine (R04405, EC 2.1.1.14). Catalysed by 5-methyltetrahydropteroyltriglutamate--homocysteine methyltransferase: metE (XOO4333).

Reaction sequence 51 (genes listed for only part of it):
1. Acetyl-CoA <=> Pyruvate. Reaction R01196 or R10866. No gene is listed for this step.
2. Pyruvate <=> Phosphoenolpyruvate. ATP + Pyruvate + H2O <=> AMP + Phosphoenolpyruvate + Orthophosphate (R00199, EC 2.7.9.2). Catalysed by pyruvate, water dikinase: ppsA (XOO2211).
3. Phosphoenolpyruvate <=> Oxaloacetate. Orthophosphate + Oxaloacetate <=> H2O + Phosphoenolpyruvate + CO2 (R00345, EC 4.1.1.31). Catalysed by phosphoenolpyruvate carboxylase: ppc (XOO3796).
4. Oxaloacetate <=> (S)-Malate. Reaction R00342 (mdh), as in step 10 of reaction sequence 2.
5. (S)-Malate <=> Fumarate. Reaction R01082 (fumB, fumC), as in step 9 of reaction sequence 2.
6. Fumarate <=> Succinate. Reaction R02164 (sdhA, sdhB, sdhC, sdhD), as in step 8 of reaction sequence 2.
7. Succinate <=> Succinyl-CoA. Reaction R00405 (sucD, sucC), as in step 7 of reaction sequence 2.
8. Succinyl-CoA <=> 2-Oxoglutarate. Reaction R01197. No gene is listed for this step.
9. 2-Oxoglutarate <=> Isocitrate. Reaction R00267 (icd), as in step 3 of reaction sequence 2.
10. Isocitrate <=> cis-Aconitate. Reaction R01900 (rpfA, acnB), as in step 2 of reaction sequence 2.
11. cis-Aconitate <=> Citrate. Reaction R01325 (rpfA, acnB), as in step 2 of reaction sequence 2.
12. Citrate <=> (3S)-Citryl-CoA. Reaction R01322. No gene is listed for this step.
13. (3S)-Citryl-CoA <=> Oxaloacetate + Acetyl-CoA. Reaction R00354. No gene is listed for this step.

Reaction sequence 52 (genes listed for only part of it):
1. L-Leucine <=> 4-Methyl-2-oxopentanoate. L-Leucine + 2-Oxoglutarate <=> 4-Methyl-2-oxopentanoate + L-Glutamate (R01090, EC 2.6.1.42). Catalysed by branched-chain amino acid aminotransferase: ilvE.
2. 4-Methyl-2-oxopentanoate + Enzyme N6-(lipoyl)lysine => [Dihydrolipoyllysine-residue (2-methylpropanoyl)transferase] S-(3-methylbutanoyl)dihydrolipoyllysine. 4-Methyl-2-oxopentanoate + Thiamin diphosphate <=> 3-Methyl-1-hydroxybutyl-ThPP + CO2 (R07601, EC 1.2.4.4). Catalysed by 2-oxoisovalerate dehydrogenase E1 component subunit alpha: pdhA (XOO4077); 2-oxoisovalerate dehydrogenase E1 component subunit beta: pdhB (XOO4078), pdhB (XOO4081). Then: 3-Methyl-1-hydroxybutyl-ThPP + Enzyme N6-(lipoyl)lysine <=> [Dihydrolipoyllysine-residue (2-methylpropanoyl)transferase] S-(3-methylbutanoyl)dihydrolipoyllysine + Thiamin diphosphate (R07602, EC 1.2.4.4). Catalysed by 2-oxoisovalerate dehydrogenase E1 component subunit alpha: pdhA; 2-oxoisovalerate dehydrogenase E1 component subunit beta: pdhB.
3. [Dihydrolipoyllysine-residue (2-methylpropanoyl)transferase] S-(3-methylbutanoyl)dihydrolipoyllysine <=> 3-Methylbutanoyl-CoA + Enzyme N6-(dihydrolipoyl)lysine. Reaction R04097. No gene is listed for this step.
4. Enzyme N6-(dihydrolipoyl)lysine <=> Enzyme N6-(lipoyl)lysine. Reaction R07618 (lpdA, ldp), as in step 6 of reaction sequence 2.
5. From the product of step 3: 3-Methylbutanoyl-CoA <=> 3-Methylcrotonyl-CoA. 3-Methylbutanoyl-CoA + FAD <=> 3-Methylcrotonyl-CoA + FADH2 (R04095, EC 1.3.8.4). Catalysed by isovaleryl-CoA dehydrogenase: acdA (XOO4379).
6. 3-Methylcrotonyl-CoA <=> 3-Methylglutaconyl-CoA. ATP + 3-Methylcrotonyl-CoA + HCO3- <=> ADP + Orthophosphate + 3-Methylglutaconyl-CoA (R04138, EC 6.4.1.4). Catalysed by 3-methylcrotonyl-CoA carboxylase alpha subunit: accC (XOO4377); 3-methylcrotonyl-CoA carboxylase beta subunit: accD (XOO4378).
7. 3-Methylglutaconyl-CoA <=> (S)-3-Hydroxy-3-methylglutaryl-CoA. (S)-3-Hydroxy-3-methylglutaryl-CoA <=> 3-Methylglutaconyl-CoA + H2O (R02085, EC 4.2.1.18). Catalysed by methylglutaconyl-CoA hydratase: CaiD (XOO2901).
8. (S)-3-Hydroxy-3-methylglutaryl-CoA <=> Acetoacetate. (S)-3-Hydroxy-3-methylglutaryl-CoA <=> Acetyl-CoA + Acetoacetate (R01360, EC 4.1.3.4). Catalysed by hydroxymethylglutaryl-CoA lyase: mvaB (XOO2903).

Reaction sequence 53 (genes listed for only part of it):
1. L-Aspartate <=> 4-Phospho-L-aspartate. Reaction R00480 (metL, lysA), as in step 1 of reaction sequence 20.
2. 4-Phospho-L-aspartate <=> L-Aspartate 4-semialdehyde. Reaction R02291 (asd), as in step 2 of reaction sequence 20.
3. L-Aspartate 4-semialdehyde <=> (2S,4S)-4-Hydroxy-2,3,4,5-tetrahydrodipicolinate. L-Aspartate 4-semialdehyde + Pyruvate <=> (2S,4S)-4-Hydroxy-2,3,4,5-tetrahydrodipicolinate + H2O (R10147, EC 4.3.3.7). Catalysed by 4-hydroxy-tetrahydrodipicolinate synthase: dapA (XOO2923).
4. (2S,4S)-4-Hydroxy-2,3,4,5-tetrahydrodipicolinate <=> 2,3,4,5-Tetrahydrodipicolinate. Reaction R04198 or R04199. No gene is listed for this step.
5. 2,3,4,5-Tetrahydrodipicolinate <=> N-Succinyl-2-L-amino-6-oxoheptanedioate. Succinyl-CoA + 2,3,4,5-Tetrahydrodipicolinate + H2O <=> CoA + N-Succinyl-2-L-amino-6-oxoheptanedioate (R04365, EC 2.3.1.117). Catalysed by 2,3,4,5-tetrahydropyridine-2,6-dicarboxylate N-succinyltransferase: dapD (XOO1985).
6. N-Succinyl-2-L-amino-6-oxoheptanedioate <=> N-Succinyl-LL-2,6-diaminoheptanedioate. N-Succinyl-LL-2,6-diaminoheptanedioate + 2-Oxoglutarate <=> N-Succinyl-2-L-amino-6-oxoheptanedioate + L-Glutamate (R04475, EC 2.6.1.17). Catalysed by acetylornithine/N-succinyldiaminopimelate aminotransferase: argD.
7. N-Succinyl-LL-2,6-diaminoheptanedioate <=> LL-2,6-Diaminoheptanedioate. N-Succinyl-LL-2,6-diaminoheptanedioate + H2O <=> Succinate + LL-2,6-Diaminoheptanedioate (R02734, EC 3.5.1.18). Catalysed by succinyl-diaminopimelate desuccinylase: dapE (XOO1989).
8. LL-2,6-Diaminoheptanedioate <=> meso-2,6-Diaminoheptanedioate (R02735, EC 5.1.1.7). Catalysed by diaminopimelate epimerase: XOO3997.
9. meso-2,6-Diaminoheptanedioate <=> L-Lysine. meso-2,6-Diaminoheptanedioate <=> L-Lysine + CO2 (R00451, EC 4.1.1.20). Catalysed by diaminopimelate decarboxylase: lysA (XOO1354); bifunctional diaminopimelate decarboxylase / aspartate kinase: lysA.

Reaction sequence 54:
1. D-Glyceraldehyde 3-phosphate + Pyruvate <=> 1-Deoxy-D-xylulose 5-phosphate. Pyruvate + D-Glyceraldehyde 3-phosphate <=> 1-Deoxy-D-xylulose 5-phosphate + CO2 (R05636, EC 2.2.1.7). Catalysed by 1-deoxy-D-xylulose-5-phosphate synthase: dxs (XOO2017).

The pathway described above: Metabolic pathways - Xanthomonas oryzae pv. oryzae KACC 10331
KEGG pathway xoo01100
